Glycerophospholipid metabolism in an organism or community that the file does not name
Subsystem of ModelinRefCondition (bgoli/cbmpy-dev), a genome-scale metabolic model of an organism or community that the file does not name. It holds 24 reactions.
The model file names no subsystems; reactions are grouped by the subsystem or pathway that their identifiers have in BiGG, VMH, KEGG or MetaCyc, so a group may be only a fragment of its pathway.

- cis-hexadec-9-enoyl-[acyl-carrier protein] (n-C16_1) + Glycerol 3-phosphate → acyl carrier protein + 1-hexadec-9-enoyl-sn-glycerol 3-phosphate in the cytosol. glycerol-3-phosphate acyltransferase (C16_1) (EC 2.3.1.15), no gene assigned.
- cis-hexadec-9-enoyl-[acyl-carrier protein] (n-C16_1) + 1-hexadec-9-enoyl-sn-glycerol 3-phosphate → acyl carrier protein + 1,2-dihexadec-9-enoyl-sn-glycerol 3-phosphate in the cytosol. 1-hexadec-7-enoyl-sn-glycerol 3-phosphate O-acyltransferase (n-C16_1) (EC 2.3.1.51), no gene assigned.
- H2O + 1,2-dihexadec-9-enoyl-sn-glycerol 3-phosphate → Phosphate + 1,2-Diacyl-sn-glycerol (dihexadec-9-enoyl, n-C16_1) in the cytosol. Phosphatidate phosphatase (n-C16_1), no gene assigned.
- H+ + 1,2-dihexadec-9-enoyl-sn-glycerol 3-phosphate + CTP → Diphosphate + CDP-1,2-dihexadec-9-enoylglycerol in the cytosol. CDP-diacylglycerol synthetase (n-C16_1) (EC 2.7.7.41), no gene assigned.
- CDP-1,2-dihexadec-9-enoylglycerol + Glycerol 3-phosphate → H+ + CMP + Phosphatidylglycerophosphate (dihexadec-9-enoyl, n-C16_1) in the cytosol. Phosphatidylglycerol synthase (n-C16_1) (EC 2.7.8.5), no gene assigned.
- H2O + Phosphatidylglycerophosphate (dihexadec-9-enoyl, n-C16_1) → Phosphate + Phosphatidylglycerol (dihexadec-9-enoyl, n-C16_1) in the cytosol. phosphatidylglycerol phosphate phosphatase (n-C16_1) (EC 3.1.3.27), no gene assigned.
- Palmitoyl-ACP (n-C16_0ACP) + Glycerol 3-phosphate → acyl carrier protein + 1-hexadecanoyl-sn-glycerol 3-phosphate in the cytosol. glycerol-3-phosphate acyltransferase (C16_0) (EC 2.3.1.15), no gene assigned.
- Palmitoyl-ACP (n-C16_0ACP) + 1-hexadecanoyl-sn-glycerol 3-phosphate → acyl carrier protein + 1,2-dihexadecanoyl-sn-glycerol 3-phosphate in the cytosol. 1-hexadecanoyl-sn-glycerol 3-phosphate O-acyltransferase (n-C16_0) (EC 2.3.1.51), no gene assigned.
- H+ + 1,2-dihexadecanoyl-sn-glycerol 3-phosphate + CTP → Diphosphate + CDP-1,2-dihexadecanoylglycerol in the cytosol. CDP-diacylglycerol synthetase (n-C16_0) (EC 2.7.7.41), no gene assigned.
- CDP-1,2-dihexadecanoylglycerol + Glycerol 3-phosphate → H+ + CMP + Phosphatidylglycerophosphate (dihexadecanoyl, n-C16_0) in the cytosol. Phosphatidylglycerol synthase (n-C16_0) (EC 2.7.8.5), no gene assigned.
- H2O + Phosphatidylglycerophosphate (dihexadecanoyl, n-C16_0) → Phosphate + Phosphatidylglycerol (dihexadecanoyl, n-C16_0) in the cytosol. phosphatidylglycerol phosphate phosphatase (n-C16_0) (EC 3.1.3.27), no gene assigned.
- H2O + 1,2-dihexadecanoyl-sn-glycerol 3-phosphate → Phosphate + 1,2-Diacyl-sn-glycerol (dihexadecanoyl, n-C16_0) in the cytosol. Phosphatidate phosphatase (n-C16_0) (EC 3.1.3.4), no gene assigned.
- cis-octadec-11-enoyl-[acyl-carrier protein] (n-C18_1) + Glycerol 3-phosphate → acyl carrier protein + 1-octadec-11-enoyl-sn-glycerol 3-phosphate in the cytosol. glycerol-3-phosphate acyltransferase (C18_1) (EC 2.3.1.15), no gene assigned.
- 1-octadec-11-enoyl-sn-glycerol 3-phosphate + cis-octadec-11-enoyl-[acyl-carrier protein] (n-C18_1) → acyl carrier protein + 1,2-dioctadec-11-enoyl-sn-glycerol 3-phosphate in the cytosol. 1-octadec-7-enoyl-sn-glycerol 3-phosphate O-acyltransferase (n-C18_1) (EC 2.3.1.51), no gene assigned.
- H+ + 1,2-dioctadec-11-enoyl-sn-glycerol 3-phosphate + CTP → Diphosphate + CDP-1,2-dioctadec-11-enoylglycerol in the cytosol. CDP-diacylglycerol synthetase (n-C18_1) (EC 2.7.7.41), no gene assigned.
- CDP-1,2-dioctadec-11-enoylglycerol + Glycerol 3-phosphate → H+ + CMP + Phosphatidylglycerophosphate (dioctadec-11-enoyl, n-C18_1) in the cytosol. Phosphatidylglycerol synthase (n-C18_1) (EC 2.7.8.5), no gene assigned.
- H2O + Phosphatidylglycerophosphate (dioctadec-11-enoyl, n-C18_1) → Phosphate + Phosphatidylglycerol (dioctadec-enoyl, n-C18_1) in the cytosol. phosphatidylglycerol phosphate phosphatase (n-C18_1) (EC 3.1.3.27), no gene assigned.
- H2O + 1,2-dioctadec-11-enoyl-sn-glycerol 3-phosphate → Phosphate + 1,2-Diacyl-sn-glycerol (dioctadec-11-enoyl, n-C18_1) in the cytosol. Phosphatidate phosphatase (n-C18_1), no gene assigned.
- Octadecanoyl-ACP (n-C18_0ACP) + Glycerol 3-phosphate → acyl carrier protein + 1-octadecanoyl-sn-glycerol 3-phosphate in the cytosol. glycerol-3-phosphate acyltransferase (C18_0) (EC 2.3.1.15), no gene assigned.
- 1-octadecanoyl-sn-glycerol 3-phosphate + Octadecanoyl-ACP (n-C18_0ACP) → acyl carrier protein + 1,2-dioctadecanoyl-sn-glycerol 3-phosphate in the cytosol. 1-octadecanoyl-sn-glycerol 3-phosphate O-acyltransferase (n-C18_0) (EC 2.3.1.51), no gene assigned.
- H2O + 1,2-dioctadecanoyl-sn-glycerol 3-phosphate → Phosphate + 1,2-Diacyl-sn-glycerol (dioctadecanoyl, n-C18_0) in the cytosol. Phosphatidate phosphatase (n-C18_0), no gene assigned.
- H+ + 1,2-dioctadecanoyl-sn-glycerol 3-phosphate + CTP → Diphosphate + CDP-1,2-dioctadecanoylglycerol in the cytosol. CDP-diacylglycerol synthetase (n-C18_0) (EC 2.7.7.41), no gene assigned.
- CDP-1,2-dioctadecanoylglycerol + Glycerol 3-phosphate → H+ + CMP + Phosphatidylglycerophosphate (dioctadecanoyl, n-C18_0) in the cytosol. Phosphatidylglycerol synthase (n-C18_0) (EC 2.7.8.5), no gene assigned.
- H2O + Phosphatidylglycerophosphate (dioctadecanoyl, n-C18_0) → Phosphate + Phosphatidylglycerol (dioctadecanoyl, n-C18_0) in the cytosol. phosphatidylglycerol phosphate phosphatase (n-C18_0) (EC 3.1.3.27), no gene assigned.